Glycine, serine and threonine metabolism in Slackia isoflavoniconvertens
Subsystem of 572010.4 (emmamglass/ProbioticsAndWomensHealth), a genome-scale metabolic model of Slackia isoflavoniconvertens. It holds 16 reactions and 18 genes.
The model file names no subsystems; reactions are grouped by the subsystem or pathway that their identifiers have in BiGG, VMH, KEGG or MetaCyc, so a group may be only a fragment of its pathway.
Gene identifiers with a prefix, such as shi:Shel_16060, appear to be sequence matches in KEGG and can belong to other species.

1. Aspartate Kinase (rxn27724_c), EC 2.7.2.4
   ATP + L-Aspartate <-> ADP + 4-Phospho-L-aspartate  (cytosol)
   Genes: shi:Shel_16060

2. Aspartate-Semialdehyde Dehydrogenase (rxn33374_c), EC 1.2.1.11
   NADPH + H+ + 4-Phospho-L-aspartate <-> NADP + Phosphate + L-Aspartate4-semialdehyde  (cytosol)
   Genes: kci:CKCE_0405 or caer:CSV91_05970

3. Homoserine Dehydrogenase (rxn27933_c), EC 1.1.1.3
   NAD + L-Homoserine <-> L-Aspartate4-semialdehyde + NADH + H+  (cytosol)
   Genes: shi:Shel_26330

4. Homoserine Dehydrogenase (rxn27932_c), EC 1.1.1.3
   NADP + L-Homoserine <-> NADPH + H+ + L-Aspartate4-semialdehyde  (cytosol)
   Genes: shi:Shel_26330

5. L-2,4-diaminobutyrate:2-oxoglutarate 4-aminotransferase (rxn04786_c), EC 2.6.1.-, 2.6.1.76
   L-Glutamate + L-Aspartate4-semialdehyde <-> L-2,4-Diaminobutyrate + 2-Oxoglutarate  (cytosol)
   Genes: thk:CCZ27_04215

6. 3Php Transaminase (rxn20630_c), EC 2.6.1.52
   phosphoserine + 2-Oxoglutarate <-> L-Glutamate + 3-Phosphonooxypyruvate  (cytosol)
   Genes: ele:Elen_1324

7. Phosphoglycerate Dehydrogenase (rxn31801_c), EC 1.1.1.95
   3-Phosphoglycerate + NAD <-> 3-Phosphonooxypyruvate + NADH + H+  (cytosol)
   Genes: aeq:AEQU_0546 or eyy:EGYY_18210 or caer:CSV91_04125

8. 5,10-Methylenetetrahydrofolate:glycine hydroxymethyltransferase (rxn38130_c), EC 2.1.2.1
   L-Serine + Tetrahydrofolate <-> 5-10-Methylenetetrahydrofolate + H2O + Glycine  (cytosol)
   Genes: fnc:HMPREF0946_01282 or shi:Shel_21550

9. Rxn0-5234.M.Chlamyexp.L-Allo-Threonine (rxn38981_c), EC 4.1.2.48, 4.1.2.49, 4.1.2.5
   L-Allothreonine <-> Acetaldehyde + Glycine  (cytosol)
   Genes: shi:Shel_08120

10. Threonine Aldolase (rxn35214_c), EC 4.1.2.5
   L-Threonine <-> Glycine + Acetaldehyde  (cytosol)
   Genes: shi:Shel_08120

11. L-Serine Ammonia-Lyase (rxn32961_c), EC 4.2.1.13, 4.3.1.17, 4.3.1.19
   L-Serine -> NH3 + Pyruvate  (cytosol)
   Genes: rum:CK1_11850 or shi:Shel_16320

12. R09800 (rxn16641_c), EC 3.5.4.44
   Ectoine + H2O <-> (2S)-2-acetamido-4-aminobutanoate  (cytosol)
   Genes: htq:FRZ44_08400

13. Creatine amidinohydrolase (rxn01142_c), EC 3.5.3.3
   Creatine + H2O -> Sarcosine + Urea  (cytosol)
   Genes: mamo:A6B35_32655

14. ATP:L-homoserine O-phosphotransferase (rxn38153_c), EC 2.7.1.39
   ATP + L-Homoserine -> ADP + H+ + O-Phospho-L-homoserine  (cytosol)
   Genes: shi:Shel_16080

15. O-Phospho-L-homoserine phospho-lyase (adding water) (rxn31088_c), EC 4.2.3.1, 4.2.99.2
   O-Phospho-L-homoserine + H2O -> L-Threonine + Phosphate  (cytosol)
   Genes: shi:Shel_16070

16. L-serine dehydratase (rxn30143_c), EC 4.3.1.19
   L-Threonine -> NH3 + 2-Oxobutyrate  (cytosol)
   Genes: rum:CK1_11850

Genes: shi:Shel_16060, aeq:AEQU_0546, eyy:EGYY_18210, caer:CSV91_04125, fnc:HMPREF0946_01282, shi:Shel_21550, ele:Elen_1324, shi:Shel_16070, shi:Shel_08120, rum:CK1_11850, shi:Shel_16320, htq:FRZ44_08400, shi:Shel_26330, kci:CKCE_0405, caer:CSV91_05970, mamo:A6B35_32655, shi:Shel_16080, thk:CCZ27_04215